SRR9220692.asm1 (Gibbons-Lab/2021_microbiome_course_data): Transport (part 2 of 2)
Organism: an organism or community that the file does not name
162 reactions and 129 genes.
The model file names no subsystems; reactions are grouped by the subsystem or pathway that their identifiers have in BiGG, VMH, KEGG or MetaCyc, so a group may be only a fragment of its pathway.

82. D-mannose transport via PEP:Pyr PTS (MANpts)
   D-Mannose [extracellular space] + Phosphoenolpyruvate [cytosol] → D-Mannose 6-phosphate [cytosol] + Pyruvate [cytosol]
   Genes: k141_17_103 or (k141_17_103 and k141_17_306)
   MetaNetX MNXR101401

83. Melibiose transport (transport mechanism unknown - evidence from biolog data) (MELIB_Et)
   Melibiose [extracellular space] ⇌ Melibiose [cytosol]

84. Melibiose transport via ABC system (import) (MELIBabc)
   ATP [cytosol] + H2O [cytosol] + Melibiose [extracellular space] → ADP [cytosol] + H+ [cytosol] + Melibiose [cytosol] + Phosphate [cytosol]
   Genes: k141_12_28 and k141_12_29
   MetaNetX MNXR138586

85. D-methionine transport via ABC system (METDabc)
   ATP [cytosol] + H2O [cytosol] + D-Methionine [extracellular space] → ADP [cytosol] + H+ [cytosol] + D-Methionine [cytosol] + Phosphate [cytosol]
   Genes: (k141_13_22 and k141_13_24 and k141_19_37) or (k141_13_22 and k141_19_37 and k141_19_38) or (k141_13_24 and k141_19_36 and k141_19_37) or (k141_20_2 and k141_20_3 and k141_20_5 and k141_2_42)
   Rhea 29767, 29768; MetaNetX MNXR101472

86. L-Methionine S-oxide transport via ABC system (METSOX1abc)
   ATP [cytosol] + H2O [cytosol] + L-Methionine Sulfoxide [extracellular space] → ADP [cytosol] + H+ [cytosol] + L-Methionine Sulfoxide [cytosol] + Phosphate [cytosol]
   Genes: k141_13_22 and k141_19_38

87. L-Methionine R-oxide transport via ABC system (METSOX2abc)
   ATP [cytosol] + H2O [cytosol] + L-methionine-R-sulfoxide [extracellular space] → ADP [cytosol] + H+ [cytosol] + L-methionine-R-sulfoxide [cytosol] + Phosphate [cytosol]
   Genes: k141_13_22 and k141_19_38

88. L methionine R oxide transport via ABC system (METSRabc)
   ATP [cytosol] + H2O [cytosol] + L methionine R oxide [extracellular space] → ADP [cytosol] + H+ [cytosol] + L methionine R oxide [cytosol] + Phosphate [cytosol]
   Genes: (k141_13_22 and k141_13_24 and k141_19_37) or (k141_20_2 and k141_20_3 and k141_20_5 and k141_2_42)
   MetaNetX MNXR101487

89. L methionine S oxide transport via ABC system (METSabc)
   ATP [cytosol] + H2O [cytosol] + L Methionine S oxide [extracellular space] → ADP [cytosol] + H+ [cytosol] + L Methionine S oxide [cytosol] + Phosphate [cytosol]
   Genes: (k141_13_22 and k141_13_24 and k141_19_37) or (k141_20_2 and k141_20_3 and k141_20_5 and k141_2_42)
   MetaNetX MNXR101482

90. L-methionine transport via ABC system (METabc)
   ATP [cytosol] + H2O [cytosol] + L-Methionine [extracellular space] → ADP [cytosol] + H+ [cytosol] + L-Methionine [cytosol] + Phosphate [cytosol]
   Genes: k141_19_126 or k141_19_127 or k141_19_349 or k141_20_2 or k141_20_3 or (k141_13_22 and k141_13_24) or (k141_13_24 and k141_19_36) or (k141_13_22 and k141_13_24 and k141_19_37) or (k141_13_22 and k141_19_37 and k141_19_38) or (k141_13_24 and k141_19_36 and k141_19_37) or (k141_20_2 and k141_20_3 and k141_20_5 and k141_2_42)
   Rhea 29779, 29780; MetaNetX MNXR101489

91. D-Mannitol 1-phosphate transport (transport mechanism unknown - evidence from biolog data) (MNL1P_Et)
   D-Mannitol 1-phosphate [extracellular space] ⇌ D-Mannitol 1-phosphate [cytosol]

92. Mannitol transport via PEP:Pyr PTS (MNLpts)
   D-Mannitol [extracellular space] + Phosphoenolpyruvate [cytosol] → D-Mannitol 1-phosphate [cytosol] + Pyruvate [cytosol]
   Genes: k141_17_103
   MetaNetX MNXR101677

93. Methanesulfonate transport via ABC system (MSO3abc)
   ATP [cytosol] + H2O [cytosol] + Methanesulfonate [extracellular space] → ADP [cytosol] + H+ [cytosol] + Methanesulfonate [cytosol] + Phosphate [cytosol]
   Genes: k141_17_362
   MetaNetX MNXR101741

94. Sodium proton antiporter (H:NA is 2) (NAt3_2)
   2 H+ [extracellular space] + Sodium [cytosol] → 2 H+ [cytosol] + Sodium [extracellular space]
   Genes: k141_15_98 or (k141_15_98 and k141_19_173)
   Rhea 29251, 29252; MetaNetX MNXR101915

95. L phenylalanine reversible transport via proton symport (PHEt2r)
   H+ [extracellular space] + L-Phenylalanine [extracellular space] → H+ [cytosol] + L-Phenylalanine [cytosol]
   Genes: k141_17_6 or (k141_15_96 and k141_17_233)
   Rhea 28923, 28924; MetaNetX MNXR102635

96. Phosphate transport via ABC system (PIabc), EC 3.6.3.27
   ATP [cytosol] + H2O [cytosol] + Phosphate [extracellular space] → ADP [cytosol] + H+ [cytosol] + 2 Phosphate [cytosol]
   Genes: k141_17_215 or k141_17_216 or k141_17_217 or (k141_17_215 and k141_17_217) or (k141_17_216 and k141_17_217) or (k141_17_214 and k141_17_216 and k141_17_217) or (k141_17_215 and k141_17_216 and k141_17_217) or (k141_17_214 and k141_17_215 and k141_17_216 and k141_17_217)
   Rhea 24440, 24441; MetaNetX MNXR102870

97. Propanoyl phosphate transport (transport mechanism unknown - evidence from biolog data) (PPAP_Et)
   Propanoyl phosphate [extracellular space] ⇌ Propanoyl phosphate [cytosol]

98. Diphosphate transport in via ABC system (PPIabc)
   ATP [cytosol] + H2O [cytosol] + Diphosphate [extracellular space] → ADP [cytosol] + H+ [cytosol] + Phosphate [cytosol] + Diphosphate [cytosol]
   Genes: k141_17_217
   MetaNetX MNXR103111

99. Tripeptide Opp3 transport (PROHISGLUtr)
   ATP [cytosol] + H2O [cytosol] + Proline-histidine-glutamine tripeptide [extracellular space] → ADP [cytosol] + H+ [cytosol] + Phosphate [cytosol] + Proline-histidine-glutamine tripeptide [cytosol]
   Genes: k141_13_87 and k141_13_88 and k141_17_238 and k141_19_15

100. L-proline transport via ABC system (PROabc)
   ATP [cytosol] + H2O [cytosol] + L-Proline [extracellular space] → ADP [cytosol] + H+ [cytosol] + Phosphate [cytosol] + L-Proline [cytosol]
   Genes: k141_13_190 or k141_19_126 or k141_19_127 or k141_19_349 or k141_20_2 or k141_20_3 or (k141_13_23 and k141_13_24) or (k141_13_24 and k141_18_195)
   Rhea 29815, 29816; MetaNetX MNXR103210

101. Putrescine transport via ABC system (PTRCabc), EC 3.6.3.31
   ATP [cytosol] + H2O [cytosol] + Putrescine [extracellular space] → ADP [cytosol] + H+ [cytosol] + Phosphate [cytosol] + Putrescine [cytosol]
   Genes: k141_17_126 or k141_2_36 or (k141_17_47 and k141_2_36) or (k141_20_8 and k141_7_13) or (k141_2_7 and k141_9_24)
   Rhea 29995, 29996; MetaNetX MNXR103338

102. Agmatine/putrescine antiporter (periplasm) (AGMPTRCtpp)
   Agmatine [periplasm] + Putrescine [cytosol] ⇌ Agmatine [cytosol] + Putrescine [periplasm]
   Genes: k141_15_96
   MetaNetX MNXR95553

103. Riboflavin transport in via proton symport (RIBFLVt2)
   H+ [extracellular space] + Riboflavin C17H20N4O6 [extracellular space] → H+ [cytosol] + Riboflavin C17H20N4O6 [cytosol]
   Genes: k141_18_201
   MetaNetX MNXR104030

104. L-Rhamnose transport (transport mechanism unknown - evidence from biolog data) (RMN_Et)
   L-Rhamnose [extracellular space] ⇌ L-Rhamnose [cytosol]

105. L-rhamnose transport (ATP-dependent) (RMNabc)
   ATP [cytosol] + H2O [cytosol] + L-Rhamnose [extracellular space] → ADP [cytosol] + H+ [cytosol] + Phosphate [cytosol] + L-Rhamnose [cytosol]
   Genes: k141_13_118 and k141_13_210 and k141_13_87 and k141_13_88
   MetaNetX MNXR104040

106. Tripeptide transport (SERGLUGLNtr)
   ATP [cytosol] + H2O [cytosol] + Serine-glutamine-glycine tripeptide [extracellular space] → ADP [cytosol] + H+ [cytosol] + Phosphate [cytosol] + Serine-glutamine-glycine tripeptide [cytosol]
   Genes: k141_13_87 and k141_13_88 and k141_17_238 and k141_19_15

107. L-serine transport via ABC system (periplasm) (SERabcpp)
   ATP [cytosol] + H2O [cytosol] + L-Serine [periplasm] → ADP [cytosol] + H+ [cytosol] + Phosphate [cytosol] + L-Serine [cytosol]
   Genes: k141_2_18 and k141_2_19 and k141_2_20 and k141_2_21
   MetaNetX MNXR104351

108. L serine reversible transport via proton symport (SERt2r)
   H+ [extracellular space] + L-Serine [extracellular space] → H+ [cytosol] + L-Serine [cytosol]
   Genes: k141_15_96 or k141_17_6
   Rhea 28887, 28888; MetaNetX MNXR104352

109. SKMt2
   H+ [extracellular space] + Shikimate [extracellular space] → H+ [cytosol] + Shikimate [cytosol]
   Genes: k141_15_89
   Rhea 28971, 28972; MetaNetX MNXR104393

110. Siderophore Mediated Iron Acquisition: Staphyloferrin A transport via ABC (SMIA1abc)
   ATP [cytosol] + H2O [cytosol] + Iron bound extracellular staphyloferrin B [extracellular space] → ADP [cytosol] + Fe2+ [cytosol] + H+ [cytosol] + Phosphate [cytosol] + Staphyloferrin B [cytosol]
   Genes: k141_19_231

111. STFRNBt
   Staphyloferrin B [cytosol] → Staphyloferrin B [extracellular space]

112. Siderophore Mediated Iron Acquisition: Staphyloferrin B transport via ABC (SMIA2abc)
   ATP [cytosol] + H2O [cytosol] + Iron bound extracellular staphyloferrin A [extracellular space] → ADP [cytosol] + Fe2+ [cytosol] + H+ [cytosol] + Phosphate [cytosol] + Staphyloferrin A [cytosol]
   Genes: k141_19_231

113. Siderophore Mediated Iron Acquisition: Staphyloferrin A export (SMIA1Eabc)
   ATP [cytosol] + H2O [cytosol] + Staphyloferrin A [cytosol] → ADP [cytosol] + H+ [cytosol] + Phosphate [cytosol] + Staphyloferrin A [extracellular space]
   Genes: k141_19_231

114. Spermidine transport via ABC system (SPMDabc), EC 3.6.3.31
   ATP [cytosol] + H2O [cytosol] + Spermidine [extracellular space] → ADP [cytosol] + H+ [cytosol] + Phosphate [cytosol] + Spermidine [cytosol]
   Genes: k141_17_126 or k141_17_47 or k141_2_36 or (k141_20_8 and k141_7_13) or (k141_2_7 and k141_9_24)
   Rhea 29999, 30000; MetaNetX MNXR104494

115. Sucrose ABC transporter (periplasm) (SUCRabcpp_syn)
   ATP [cytosol] + H2O [cytosol] + Sucrose [periplasm] → ADP [cytosol] + H+ [cytosol] + Phosphate [cytosol] + Sucrose [cytosol]
   Genes: k141_17_47 and k141_3_21 and k141_9_9
   MetaNetX MNXR104639

116. Sucrose transport via PEP:Pyr PTS (SUCpts)
   Phosphoenolpyruvate [cytosol] + Sucrose [extracellular space] → Pyruvate [cytosol] + Sucrose 6-phosphate [cytosol]
   Genes: k141_17_103 or k141_17_306 or (k141_17_103 and k141_17_306)
   MetaNetX MNXR104643

117. Sulfate transport via ABC system (SULabc), EC 3.6.3.25
   ATP [cytosol] + H2O [cytosol] + Sulfate [extracellular space] → ADP [cytosol] + H+ [cytosol] + Phosphate [cytosol] + Sulfate [cytosol]
   Genes: k141_17_126 or k141_6_13
   Rhea 10192, 10193; MetaNetX MNXR104655

118. Sulfur diffusion (St)
   Sulfur [extracellular space] ⇌ Sulfur [cytosol]
   Genes: none (spontaneous)
   MetaNetX MNXR138845

119. Tartrate/succinate antiporter (TARTRt7)
   Succinate [cytosol] + L-tartrate [extracellular space] ⇌ Succinate [extracellular space] + L-tartrate [cytosol]
   Rhea 29259, 29260; MetaNetX MNXR104723

120. Taurine transport via ABC system (TAURabc), EC 3.6.3.36
   ATP [cytosol] + H2O [cytosol] + Taurine [extracellular space] → ADP [cytosol] + H+ [cytosol] + Phosphate [cytosol] + Taurine [cytosol]
   Genes: k141_17_362 or k141_18_188 or k141_18_45
   Rhea 14613, 14614; MetaNetX MNXR104732

121. Thiamine transport via ABC system (THMabc)
   ATP [cytosol] + H2O [cytosol] + Thiamin [extracellular space] → ADP [cytosol] + H+ [cytosol] + Phosphate [cytosol] + Thiamin [cytosol]
   Genes: k141_18_188 and k141_18_189
   MetaNetX MNXR138862

122. L threonine reversible transport via proton symport (THRt2r)
   H+ [extracellular space] + L-Threonine [extracellular space] → H+ [cytosol] + L-Threonine [cytosol]
   Genes: k141_17_6
   Rhea 28883, 28884; MetaNetX MNXR104850

123. Trehalose  transport via ABC system (TREabc)
   ATP [cytosol] + H2O [cytosol] + Trehalose [extracellular space] → ADP [cytosol] + H+ [cytosol] + Phosphate [cytosol] + Trehalose [cytosol]
   Genes: k141_12_28 or (k141_17_46 and k141_22_15 and k141_9_9)
   MetaNetX MNXR104930

124. Trehalose transport via PEP:Pyr PTS (TREpts), EC 2.7.1.69
   Phosphoenolpyruvate [cytosol] + Trehalose [extracellular space] → Pyruvate [cytosol] + Alpha,alpha'-Trehalose 6-phosphate [cytosol]
   Genes: k141_17_103 or (k141_17_103 and k141_17_306)
   MetaNetX MNXR104931

125. L tryptophan reversible transport via proton symport (TRPt2r)
   H+ [extracellular space] + L-Tryptophan [extracellular space] → H+ [cytosol] + L-Tryptophan [cytosol]
   Genes: k141_15_96 or k141_17_6
   Rhea 28879, 28880; MetaNetX MNXR104950

126. Thiosulfate transport via ABC system (TSULabc), EC 3.6.3.25
   ATP [cytosol] + H2O [cytosol] + Thiosulfate [extracellular space] → ADP [cytosol] + H+ [cytosol] + Phosphate [cytosol] + Thiosulfate [cytosol]
   Genes: k141_6_13
   Rhea 29871, 29872; MetaNetX MNXR104964

127. Trithionate transport (TTONtex)
   Trithionate [extracellular space] → Trithionate [periplasm]
   MetaNetX MNXR104975

128. L tyrosine reversible transport via proton symport (TYRt2r)
   H+ [extracellular space] + L-Tyrosine [extracellular space] → H+ [cytosol] + L-Tyrosine [cytosol]
   Genes: k141_15_96 or k141_17_6
   Rhea 28875, 28876; MetaNetX MNXR105003

129. Urate permease (URATEt_1)
   H+ [extracellular space] + Urate [extracellular space] → H+ [cytosol] + Urate [cytosol]
   Genes: k141_19_255 or k141_19_320
   MetaNetX MNXR105146

130. Uracil transport in via proton symport (URAt2)
   H+ [extracellular space] + Uracil [extracellular space] → H+ [cytosol] + Uracil [cytosol]
   Genes: k141_19_180 or k141_19_320
   Rhea 29239, 29240; MetaNetX MNXR105148

131. L-valine transport via ABC system (VALabc)
   ATP [cytosol] + H2O [cytosol] + L-Valine [extracellular space] → ADP [cytosol] + H+ [cytosol] + Phosphate [cytosol] + L-Valine [cytosol]
   Genes: k141_19_126 or k141_19_127 or k141_19_349 or k141_20_2 or k141_20_3 or (k141_2_18 and k141_2_19 and k141_2_20 and k141_2_21)
   Rhea 29803, 29804; MetaNetX MNXR105187

132. L valine reversible transport via proton symport (VALt2r)
   H+ [extracellular space] + L-Valine [extracellular space] → H+ [cytosol] + L-Valine [cytosol]
   Genes: k141_19_195 or k141_19_22 or (k141_19_195 and k141_19_196)
   MetaNetX MNXR105188

133. Xanthine transport in via proton symport (XANt2)
   H+ [extracellular space] + Xanthine [extracellular space] → H+ [cytosol] + Xanthine [cytosol]
   Genes: k141_19_255
   Rhea 29663, 29664; MetaNetX MNXR105227

134. Xylotriose ABC transport (XYL3abc)
   ATP [cytosol] + H2O [cytosol] + Xylotriose [extracellular space] → ADP [cytosol] + H+ [cytosol] + Phosphate [cytosol] + Xylotriose [cytosol]
   Genes: k141_17_237 and k141_17_238 and k141_17_240 and k141_17_241
   MetaNetX MNXR105250

135. Oligo-xylan ABC transport (XYLANabc)
   ATP [cytosol] + H2O [cytosol] + Xylan (4 backbone units, 1 glcur side chain) [extracellular space] → ADP [cytosol] + H+ [cytosol] + Phosphate [cytosol] + Xylan (4 backbone units, 1 glcur side chain) [cytosol]
   Genes: (k141_13_118 and k141_13_87 and k141_13_88 and k141_19_11) or (k141_17_237 and k141_17_238 and k141_17_240 and k141_17_241)
   MetaNetX MNXR105251

136. Xylobiose ABC transport (XYLBabc)
   ATP [cytosol] + H2O [cytosol] + Xylobiose [extracellular space] → ADP [cytosol] + H+ [cytosol] + Phosphate [cytosol] + Xylobiose [cytosol]
   Genes: k141_17_237 and k141_17_238 and k141_17_240 and k141_17_241
   MetaNetX MNXR105252

137. D-xylose transport via ABC system (XYLabc)
   ATP [cytosol] + H2O [cytosol] + D-Xylose [extracellular space] → ADP [cytosol] + H+ [cytosol] + Phosphate [cytosol] + D-Xylose [cytosol]
   Genes: k141_19_139 or (k141_13_118 and k141_13_87 and k141_13_88 and k141_19_11) or (k141_17_237 and k141_17_238 and k141_17_240 and k141_17_241)
   Rhea 29899, 29900; MetaNetX MNXR105268

138. D-xylose transport in via proton symport (XYLt2)
   H+ [extracellular space] + D-Xylose [extracellular space] → H+ [cytosol] + D-Xylose [cytosol]
   Genes: k141_20_8
   Rhea 28959, 28960; MetaNetX MNXR105271

139. Facilitated diffusion (r0963)
   Folate [extracellular space] → Folate [cytosol]
   Genes: k141_18_201
   MetaNetX MNXR105408

140. Acetoin transport via ABC system (ACTNabc)
   R Acetoin [extracellular space] + ATP [cytosol] + H2O [cytosol] → R Acetoin [cytosol] + ADP [cytosol] + H+ [cytosol] + Phosphate [cytosol]
   Genes: k141_19_160 or (k141_18_147 and k141_19_46 and k141_19_48)
   MetaNetX MNXR95424

141. Acetoin efflux  via ABC system (ACTNabc1)
   R Acetoin [cytosol] + ATP [cytosol] + H2O [cytosol] → R Acetoin [extracellular space] + ADP [cytosol] + H+ [cytosol] + Phosphate [cytosol]
   Genes: k141_18_147 and k141_19_46 and k141_19_48
   MetaNetX MNXR95425

142. Cadminum transport out via antiport (CD2t4)
   Cadmium [cytosol] + H+ [extracellular space] + Potassium [extracellular space] → Cadmium [extracellular space] + H+ [cytosol] + Potassium [cytosol]
   Genes: k141_13_143
   MetaNetX MNXR96498

143. Potassium transport via uniport (facilitated diffusion) (Kt1)
   Potassium [extracellular space] ⇌ Potassium [cytosol]
   Genes: k141_18_153
   Rhea 29463, 29464; MetaNetX MNXR100950

144. Ammonium transport out via K+ antiport (NH4t4)
   Potassium [cytosol] + Ammonium [extracellular space] → Potassium [extracellular space] + Ammonium [cytosol]
   Genes: k141_17_35
   MetaNetX MNXR101952

145. Zinc transport out via antiport (ZN2t4)
   H+ [extracellular space] + Potassium [extracellular space] + Zinc [cytosol] → H+ [cytosol] + Potassium [cytosol] + Zinc [extracellular space]
   Genes: k141_13_143
   MetaNetX MNXR105279

146. Zinc transport via ABC system (ZNabc), EC 3.6.3.5
   ATP [cytosol] + H2O [cytosol] + Zinc [extracellular space] → ADP [cytosol] + H+ [cytosol] + Phosphate [cytosol] + Zinc [cytosol]
   Genes: k141_15_67 or k141_19_231 or k141_19_325 or k141_7_13 or (k141_19_230 and k141_19_231) or (k141_19_11 and k141_19_12 and k141_19_14)
   Rhea 29795, 29796; MetaNetX MNXR105281

147. Cobalt (Co+2) transport via diffusion (extracellular to cytoplasm) (COBALTt5)
   Co2+ [cytosol] ⇌ Co2+ [extracellular space]
   Genes: k141_18_19
   Rhea 28578, 28579; MetaNetX MNXR96821

148. Cobalt transport via ABC system (COabc)
   ATP [cytosol] + Co2+ [extracellular space] + H2O [cytosol] → ADP [cytosol] + Co2+ [cytosol] + H+ [cytosol] + Phosphate [cytosol]
   Genes: k141_18_201 or k141_19_157 or (k141_19_11 and k141_19_12 and k141_19_14)
   Rhea 32779, 32780; MetaNetX MNXR96862

149. Copper transport via ABC system (Cuabc), EC 3.6.3.4
   ATP [cytosol] + Copper [extracellular space] + H2O [cytosol] → ADP [cytosol] + Copper [cytosol] + H+ [cytosol] + Phosphate [cytosol]
   Genes: k141_14_22
   Rhea 10376, 10377; MetaNetX MNXR96952

150. Copper export via ATPase (Cut1), EC 3.6.3.4
   ATP [cytosol] + Copper [cytosol] + H2O [cytosol] → ADP [cytosol] + Copper [extracellular space] + H+ [cytosol] + Phosphate [cytosol]
   Genes: k141_14_22
   Rhea 10376, 10377; MetaNetX MNXR96950

151. Magnesium transport via ABC system (MG2abc), EC 3.6.3.2
   ATP [cytosol] + H2O [cytosol] + Magnesium [extracellular space] → ADP [cytosol] + H+ [cytosol] + Magnesium [cytosol] + Phosphate [cytosol]
   Genes: k141_13_81 or k141_18_19
   Rhea 10260, 10261; MetaNetX MNXR101505

152. Magnesium transport in/out via permease (no H+) (MGt5)
   Magnesium [cytosol] ⇌ Magnesium [extracellular space]
   Genes: k141_18_19
   Rhea 29827, 29828; MetaNetX MNXR101507

153. Manganese transport via ABC system (MNabc), EC 3.6.3.35
   ATP [cytosol] + H2O [cytosol] + Manganese [extracellular space] → ADP [cytosol] + H+ [cytosol] + Manganese [cytosol] + Phosphate [cytosol]
   Genes: k141_18_53 or k141_19_230 or k141_7_13 or (k141_19_231 and k141_19_232)
   Rhea 17365, 17366; MetaNetX MNXR101680

154. T0034b (MNabc_rev), EC 3.6.3.35
   ATP [cytosol] + H2O [cytosol] + Manganese [cytosol] → ADP [cytosol] + H+ [cytosol] + Manganese [extracellular space] + Phosphate [cytosol]
   Genes: k141_19_230

155. Manganese transport in via proton symport (MNt2)
   H+ [extracellular space] + Manganese [extracellular space] → H+ [cytosol] + Manganese [cytosol]
   Genes: k141_22_4
   Rhea 29007, 29008; MetaNetX MNXR101681

156. Mn2t
   2 H+ [extracellular space] + Manganese [cytosol] → 2 H+ [cytosol] + Manganese [extracellular space]
   Genes: k141_22_4

157. Molybdate transport via ABC system (MOBDabc), EC 3.6.3.29
   ATP [cytosol] + H2O [cytosol] + Molybdate [extracellular space] → ADP [cytosol] + H+ [cytosol] + Molybdate [cytosol] + Phosphate [cytosol]
   Genes: k141_20_8 or k141_3_22 or k141_5_3 or (k141_17_173 and k141_2_7)
   Rhea 22020, 22021; MetaNetX MNXR101689

158. T06232b (MOBDabc_rev), EC 3.6.3.29
   ATP [cytosol] + H2O [cytosol] + Molybdate [cytosol] → ADP [cytosol] + H+ [cytosol] + Molybdate [extracellular space] + Phosphate [cytosol]
   Genes: k141_17_173 and k141_2_7

159. Nickel transport via ABC system (NIabc), EC 3.6.3.24
   ATP [cytosol] + H2O [cytosol] + Nickel [extracellular space] → ADP [cytosol] + H+ [cytosol] + Nickel [cytosol] + Phosphate [cytosol]
   Genes: k141_13_120 or k141_19_37 or (k141_13_88 and k141_13_89 and k141_19_11) or (k141_19_11 and k141_19_12 and k141_19_14)
   Rhea 15557, 15558; MetaNetX MNXR101959

160. Nickel transport in/out via permease(noH+) (NIt5)
   Nickel [cytosol] ⇌ Nickel [extracellular space]
   Rhea 29831, 29832; MetaNetX MNXR101958

161. D-ribose transport via ABC system (RIBabc), EC 3.6.3.17
   ATP [cytosol] + H2O [cytosol] + D-Ribose [extracellular space] → ADP [cytosol] + H+ [cytosol] + Phosphate [cytosol] + D-Ribose [cytosol]
   Genes: (k141_19_139 and k141_19_140) or (k141_19_139 and k141_19_141) or (k141_20_7 and k141_3_21) or (k141_17_46 and k141_22_15 and k141_9_9) or (k141_19_138 and k141_19_139 and k141_19_140) or (k141_19_138 and k141_19_139 and k141_19_141) or (k141_19_4 and k141_20_7 and k141_5_20 and k141_9_9)
   Rhea 29903, 29904; MetaNetX MNXR104034

162. D ribose transport out via ABC system (RIBabc1)
   ATP [cytosol] + H2O [cytosol] + D-Ribose [cytosol] → ADP [cytosol] + H+ [cytosol] + Phosphate [cytosol] + D-Ribose [extracellular space]
   Genes: k141_19_138 and k141_19_139 and k141_19_141
   Rhea 29903, 29904; MetaNetX MNXR104035